Cardiolipin Biosynthesis CL(18:0/20:0/20:1(11Z)/22:1(13Z)) (SMP0099283, PW100306)

Organism: Drosophila melanogaster
Category: Metabolic

Reactions and transport:
1. NADH + Dihydroxyacetone phosphate + Hydrogen Ion => NAD + Glycerol 3-phosphate; catalyst: Glycerol-3-phosphate dehydrogenase [NAD(+)], cytoplasmic (Gpdh)
2. Stearoyl-CoA + Glycerol 3-phosphate => Coenzyme A + LPA(18:0/0:0); catalyst: BcDNA.GH07066 (mino)
3. Eicosanoyl-CoA + LPA(18:0/0:0) => Coenzyme A + PA(18:0/20:0); catalyst: 1-acyl-sn-glycerol-3-phosphate acyltransferase (Agpat1)
4. Transport: PA(18:0/20:0) [Mitochondrial Outer Membrane] => PA(18:0/20:0) [Mitochondrial Inner Membrane]
5. PA(18:0/20:0) + Cytidine triphosphate => CDP-DG(18:0/20:0) + Pyrophosphate; catalyst: Phosphatidate cytidylyltransferase (CdsA-RA); EC 2.7.7.41
6. CDP-DG(18:0/20:0) + Glycerol 3-phosphate => Cytidine monophosphate + PGP(18:0/20:0); catalyst: CDP-diacylglycerol--glycerol-3-phosphate 3-phosphatidyltransferase (PL D); EC 2.7.8.5
7. Water + PGP(18:0/20:0) => PG(18:0/20:0) + Phosphate; catalyst: Phosphatidylglycerophosphatase and protein-tyrosine phosphatase 1 (PTPMT1)
8. CDP-DG(20:1(11Z)/22:1(13Z)) + PG(18:0/20:0) => Cytidine monophosphate + CL(18:0/20:0/20:1(11Z)/22:1(13Z)); catalyst: Probable cardiolipin synthase (CMP-forming) (CLS)

Linked pathways:
Glycolysis via Dihydroxyacetone phosphate

Proteins:
Phosphatidate cytidylyltransferase (CdsA-RA, B6IDT4); BcDNA.GH07066 (mino, Q9Y137); 1-acyl-sn-glycerol-3-phosphate acyltransferase (Agpat1, Q9VYJ4); Glycerol-3-phosphate dehydrogenase [NAD(+)], cytoplasmic (Gpdh, Q9VML0); CDP-diacylglycerol--glycerol-3-phosphate 3-phosphatidyltransferase (PL D, Q9VE36); Phosphatidylglycerophosphatase and protein-tyrosine phosphatase 1 (PTPMT1, Q9VCI6); Probable cardiolipin synthase (CMP-forming) (CLS, Q9VBN4)

Metabolites:
CDP-DG(18:0/20:0); CDP-DG(20:1(11Z)/22:1(13Z)); CL(18:0/20:0/20:1(11Z)/22:1(13Z)); Coenzyme A; Cytidine monophosphate; Cytidine triphosphate; Dihydroxyacetone phosphate; Eicosanoyl-CoA; Glycerol 3-phosphate; Hydrogen Ion; LPA(18:0/0:0); NAD; NADH; PA(18:0/20:0); PG(18:0/20:0); PGP(18:0/20:0); Phosphate; Pyrophosphate; Stearoyl-CoA; Water

Summary:
Cardiolipin (CL) is an important component of the inner mitochondrial membrane where it constitutes about 20% of the total lipid composition. It is essential for the optimal function of numerous enzymes that are involved in mitochondrial energy metabolism (Wikipedia). Cardiolipin biosynthesis occurs mainly in the mitochondria, but there also exists an alternative synthesis route for CDP-diacylglycerol that takes place in the endoplasmic reticulum. This second route may supplement this pathway. All membrane-localized enzymes are coloured dark green in the image. First, dihydroxyacetone phosphate (or glycerone phosphate) from glycolysis is used by the cytosolic enzyme glycerol-3-phosphate dehydrogenase [NAD(+)] to synthesize sn-glycerol 3-phosphate. Second, the mitochondrial outer membrane enzyme glycerol-3-phosphate acyltransferase esterifies an acyl-group to the sn-1 position of sn-glycerol 3-phosphate to form 1-acyl-sn-glycerol 3-phosphate (lysophosphatidic acid or LPA). Third, the enzyme 1-acyl-sn-glycerol-3-phosphate acyltransferase converts LPA into phosphatidic acid (PA or 1,2-diacyl-sn-glycerol 3-phosphate) by esterifying an acyl-group to the sn-2 position of the glycerol backbone. PA is then transferred to the inner mitochondrial membrane to continue cardiolipin synthesis. Fourth, magnesium-dependent phosphatidate cytidylyltransferase catalyzes the conversion of PA into CDP-diacylglycerol. Fifth, CDP-diacylglycerol--glycerol-3-phosphate 3-phosphatidyltransferase synthesizes phosphatidylglycerophosphate (PGP). Sixth, phosphatidylglycerophosphatase and protein-tyrosine phosphatase dephosphorylates PGP to form phosphatidylglycerol (PG). Last, cardiolipin synthase catalyzes the synthesis of cardiolipin by transferring a phosphatidyl group from a second CDP-diacylglycerol to PG. It requires a divalent metal cation cofactor.